One carbon pool by folate in Halomonas elongata (strain ATCC 33173 / DSM 2581 / NBRC 15536 / NCIMB 2198 / 1H9)
Subsystem of Path2Models BMID000000140782, a genome-scale metabolic model of Halomonas elongata (strain ATCC 33173 / DSM 2581 / NBRC 15536 / NCIMB 2198 / 1H9). It holds 27 reactions and 32 genes.
The model assigns no subsystems; reactions are grouped by the KEGG pathway of their KEGG reaction, so a group may be only a fragment of its pathway. Arrows are two-way because the pipeline did not curate directions.

reaction | equation | compartment | EC | gene rule | PMID
5,10-Methylenetetrahydrofolate:dUMP C-methyltransferase | (6R)-5,10-methylenetetrahydrofolate + dUMP <=> dTMP + dihydrofolate(2-) | intracellular | 2.1.1.45 | HELO_RS03740 or MetaCyc_GJEE_722_MONOMER | -
5,6,7,8-tetrahydrofolate:NAD+ oxidoreductase | H(+) + NADH(2-) + dihydrofolate(2-) <=> (6S)-5,6,7,8-tetrahydrofolate + NAD(+) | intracellular | 1.5.1.3 | HELO_RS03745 or folM | -
dihydrofolate:NAD+ oxidoreductase | H(+) + NADH(2-) + folate <=> dihydrofolate(2-) + NAD(+) | intracellular | 1.5.1.3 | HELO_RS03745 | -
5,6,7,8-tetrahydrofolate:NADP+ oxidoreductase | H(+) + dihydrofolate(2-) + NADPH <=> NADP(+) + (6S)-5,6,7,8-tetrahydrofolate | intracellular | 1.5.1.3 | HELO_RS03745 or folM or MetaCyc_GJEE_723_MONOMER | -
dihydrofolate:NADP+ oxidoreductase | H(+) + NADPH + folate <=> dihydrofolate(2-) + NADP(+) | intracellular | 1.5.1.3 | HELO_RS03745 | -
5-methyltetrahydrofolate:NADP+ oxidoreductase | H(+) + (6R)-5,10-methylenetetrahydrofolate + NADPH <=> 5-methyltetrahydrofolate(2-) + NADP(+) | intracellular | 1.5.1.20, 1.7.99.5 | metF or HELO_RS07415 | -
5-Methyltetrahydrofolate:L-homocysteine S-methyltransferase | L-methionine zwitterion + (6S)-5,6,7,8-tetrahydrofolate <=> homocysteine zwitterion + 5-methyltetrahydrofolate(2-) | intracellular | 2.1.1.13, 2.1.1.14 | metH or metE or HELO_RS18610 or MetaCyc_GJEE_1655_MONOMER | -
5-methyltetrahydrofolate:NAD+ oxidoreductase | H(+) + NADH(2-) + (6R)-5,10-methylenetetrahydrofolate <=> 5-methyltetrahydrofolate(2-) + NAD(+) | intracellular | 1.5.1.20 | metF or HELO_RS07415 or MetaCyc_GJEE_1402_MONOMER or MetaCyc_GJEE_204_MONOMER | -
5-methyltetrahydrofolate:ferredoxin oxidoreductase | 2 H(+) + 2 reduced ferredoxin + (6R)-5,10-methylenetetrahydrofolate <=> 2 oxidized ferredoxin + 5-methyltetrahydrofolate(2-) | intracellular | 1.5.7.1 | metF or HELO_RS07415 or MetaCyc_GJEE_1402_MONOMER | -
Trimethylsulfonium:tetrahydrofolate N-methyltransferase | H(+) + 5-methyltetrahydrofolate(2-) + dimethyl sulfide <=> trimethylsulfonium + (6S)-5,6,7,8-tetrahydrofolate | intracellular | 2.1.1.19 | - | -
10-Formyltetrahydrofolate:5'-phosphoribosylglycinamide formyltransferase | H(+) + N(2)-formyl-N(1)-(5-phospho-D-ribosyl)glycinamide(2-) + (6S)-5,6,7,8-tetrahydrofolate <=> 10-formyltetrahydrofolate(2-) + N(1)-(5-phospho-D-ribosyl)glycinamide(1-) | intracellular | 2.1.2.2 | purN or purH or HELO_RS08015 or MetaCyc_GJEE_1336_MONOMER | -
10-Formyltetrahydrofolate:5'-phosphoribosyl-5-amino-4-imidazolecarboxamide formyltransferase | 10-formyltetrahydrofolate(2-) + 5-amino-1-(5-phospho-D-ribosyl)imidazole-4-carboxamide(2-) <=> 5-formamido-1-(5-phospho-D-ribosyl)imidazole-4-carboxamide(2-) + (6S)-5,6,7,8-tetrahydrofolate | intracellular | 2.1.2.3 | purH or purN or HELO_RS08015 or MetaCyc_GJEE_1221_MONOMER | -
5,10-Methylenetetrahydrofolate:glycine hydroxymethyltransferase | (6R)-5,10-methylenetetrahydrofolate + H2O + glycine <=> L-serine + (6S)-5,6,7,8-tetrahydrofolate | intracellular | 2.1.2.1 | glyA or HELO_RS03560 or gcvT or MetaCyc_GJEE_2509_MONOMER or MetaCyc_GJEE_2666_MONOMER | -
S-aminomethyldihydrolipoylprotein:(6S)-tetrahydrofolate aminomethyltransferase (ammonia-forming) | NH4(+) + dihydrolipoylprotein + (6R)-5,10-methylenetetrahydrofolate <=> (6S)-5,6,7,8-tetrahydrofolate + S(8)-aminomethyldihydrolipoylprotein | intracellular | 2.1.2.10 | HELO_RS03560 or gcvT or glyA | -
10-Formyltetrahydrofolate amidohydrolase | H2O + 10-formyltetrahydrofolate(2-) <=> H(+) + formate + (6S)-5,6,7,8-tetrahydrofolate | intracellular | 3.5.1.10 | purU or purU or MetaCyc_GJEE_2029_MONOMER or MetaCyc_GJEE_2504_MONOMER | -
Formate:tetrahydrofolate ligase (ADP-forming) | ATP + formate + (6S)-5,6,7,8-tetrahydrofolate <=> 10-formyltetrahydrofolate(2-) + ADP + phosphate | intracellular | 3.5.4.9, 6.3.4.3 | HELO_RS08015 or purH or purN or MetaCyc_GJEE_1510_MONOMER | -
5,10-Methenyltetrahydrofolate 5-hydrolase (decyclizing) | H2O + (6R)-5,10-methenyltetrahydrofolate <=> H(+) + 10-formyltetrahydrofolate(2-) | intracellular | 3.5.4.9, 6.3.4.3 | folD or MetaCyc_GJEE_1389_MONOMER | -
10-Formyltetrahydrofolate:L-methionyl-tRNA N-formyltransferase | (6S)-5,6,7,8-tetrahydrofolate + N-formylmethionyl-tRNA(fMet) <=> 10-formyltetrahydrofolate(2-) + Met-tRNA(Met) | intracellular | 2.1.2.9 | fmt | -
R04326 | H2O + N(1)-(5-phospho-D-ribosyl)glycinamide(1-) + (6R)-5,10-methenyltetrahydrofolate <=> 2 H(+) + N(2)-formyl-N(1)-(5-phospho-D-ribosyl)glycinamide(2-) + (6S)-5,6,7,8-tetrahydrofolate | intracellular | 2.1.2.2 | purN | -
5,6,7,8-tetrahydrofolate:NAD+ oxidoreductase | 2 H(+) + 2 NADH(2-) + folate <=> (6S)-5,6,7,8-tetrahydrofolate + 2 NAD(+) | intracellular | 1.5.1.3 | HELO_RS03745 | -
5,10-methylenetetrahydrofolate:NAD+ oxidoreductase | (6R)-5,10-methylenetetrahydrofolate + NAD(+) <=> NADH(2-) + (6R)-5,10-methenyltetrahydrofolate | intracellular | 1.5.1.15, 1.5.1.5 | folD or MetaCyc_GJEE_1389_MONOMER | -
5,10-methylenetetrahydrofolate:NADP+ oxidoreductase | (6R)-5,10-methylenetetrahydrofolate + NADP(+) <=> (6R)-5,10-methenyltetrahydrofolate + NADPH | intracellular | 1.5.1.5 | folD or MetaCyc_GJEE_1389_MONOMER | -
5-Formyltetrahydrofolate cyclo-ligase (ADP-forming) | H(+) + ATP + 5-Formyltetrahydrofolate <=> H(+) + (6R)-5,10-methenyltetrahydrofolate + ADP + phosphate | intracellular | 6.3.3.2 | HELO_RS00115 | -
S-Aminomethyldihydrolipoylprotein:(6S)-tetrahydrofolate aminomethyltransferase (ammonia-forming) | H2O + (6R)-5,10-methenyltetrahydrofolate <=> H(+) + 5-Formyltetrahydrofolate | intracellular | 2.1.2.10 | HELO_RS03560 or gcvT | -
5,6,7,8-tetrahydrofolate:NADP+ oxidoreductase | 2 H(+) + 2 NADPH + folate <=> 2 NADP(+) + (6S)-5,6,7,8-tetrahydrofolate | intracellular | 1.5.1.3 | HELO_RS03745 | -
5-Formiminotetrahydrofolate:L-glutamate N-formiminotransferase | L-glutamate + 5-formimidoyltetrahydrofolate(2-) <=> N-formimidoyl-L-glutamate(1-) + (6S)-5,6,7,8-tetrahydrofolate | intracellular | 2.1.2.5, 4.3.1.4 | hutG | -
5,10-Methylenetetrahydrofolate:D-alanine 2-hydroxymethyltransferase | D-alanine zwitterion + (6R)-5,10-methylenetetrahydrofolate + H2O <=> 2-methylserine zwitterion + (6S)-5,6,7,8-tetrahydrofolate | intracellular | 2.1.2.7 | HELO_RS03560 or gcvT or glyA | -